One subsystem of Bacteroides uniformis ATCC 8492 (cgj-tang/MAMBO_MCMC_run), a genome-scale metabolic model of Bacteroides uniformis ATCC 8492: 11 reactions and 32 genes.
The model file names no subsystems; reactions are grouped by the subsystem or pathway that their identifiers have in BiGG, VMH, KEGG or MetaCyc, so a group may be only a fragment of its pathway.

reaction | equation | compartment | EC | gene rule | PMID
alpha-amylase, extracellular (glygn2 -> glygn4) | glycogen, structure 2 (glycogenin-1,6-{7[1,4-Glc], 4[1,4-Glc]}) + 8 Water => 8 D-glucose + glycogen, structure 4 (glycogenin-1,6-{2[1,4-Glc], [1,4-Glc]}) | extracellular | 3.2.1.1 | - | -
oligo-1,6-glucosidase (glygn4 -> glygn5), extracellular | glycogen, structure 4 (glycogenin-1,6-{2[1,4-Glc], [1,4-Glc]}) + Water => D-glucose + glycogen, structure 5 (glycogenin-2[1,4-Glc]) | extracellular | 3.2.1.10 | - | -
glucoamylase, extracellular (glygn5 -> malt) | glycogen, structure 5 (glycogenin-2[1,4-Glc]) + Water => Tyr-194 of apo-glycogenin protein (primer for glycogen synthesis) + Maltose | extracellular | 3.2.1.3 | - | -
1,4-beta-D-Glucan glucohydrolase | cellobiose + Water => 2 D-glucose | cytosol | 3.2.1.21 | (0000000.0.peg.1126 and 0000000.0.peg.374) or 0000000.0.peg.1131 or (0000000.0.peg.1240 and 0000000.0.peg.135) or 0000000.0.peg.1645 or 0000000.0.peg.2997 or 0000000.0.peg.3059 or 0000000.0.peg.3474 or 0000000.0.peg.3478 or (0000000.0.peg.3926 and 0000000.0.peg.3927 and 0000000.0.peg.3928) or 0000000.0.peg.4061 or (0000000.0.peg.426 and 0000000.0.peg.650) or 0000000.0.peg.44 or 0000000.0.peg.593 | -
beta-glucosidase (methyl-alpha-D-glucoside) | Water + alpha-Methyl-D-glucoside <=> D-glucose + methanol | cytosol | 3.2.1.21 | (0000000.0.peg.1126 and 0000000.0.peg.374) or 0000000.0.peg.1131 or (0000000.0.peg.1240 and 0000000.0.peg.135) or 0000000.0.peg.1645 or 0000000.0.peg.2997 or 0000000.0.peg.3059 or 0000000.0.peg.3474 or 0000000.0.peg.3478 or (0000000.0.peg.3926 and 0000000.0.peg.3927 and 0000000.0.peg.3928) or 0000000.0.peg.4061 or (0000000.0.peg.426 and 0000000.0.peg.650) or 0000000.0.peg.44 or 0000000.0.peg.593 | -
beta-glucosidase | Water + beta-Methylglucoside <=> D-glucose + methanol | cytosol | 3.2.1.21 | (0000000.0.peg.1126 and 0000000.0.peg.374) or 0000000.0.peg.1131 or (0000000.0.peg.1240 and 0000000.0.peg.135) or 0000000.0.peg.1645 or 0000000.0.peg.2997 or 0000000.0.peg.3059 or 0000000.0.peg.3474 or 0000000.0.peg.3478 or (0000000.0.peg.3926 and 0000000.0.peg.3927 and 0000000.0.peg.3928) or 0000000.0.peg.4061 or (0000000.0.peg.426 and 0000000.0.peg.650) or 0000000.0.peg.44 or 0000000.0.peg.593 | -
Maltose phosphorylase | Maltose + hydrogenphosphate <=> beta D-Glucose 1-phosphate + D-glucose | cytosol | 2.4.1.8 | 0000000.0.peg.1390 | -
alpha,alpha-Trehalose:orthophosphate beta-D-glucosyltransferase | hydrogenphosphate + Trehalose <=> beta D-Glucose 1-phosphate + D-glucose | cytosol | 2.4.1.64 | 0000000.0.peg.1390 | -
1,4-beta-D-Glucan glucohydrolase, reversible | cellobiose + Water <=> 2 beta D-glucose | cytosol | 3.2.1.21 | (0000000.0.peg.1126 and 0000000.0.peg.374) or 0000000.0.peg.1131 or (0000000.0.peg.1240 and 0000000.0.peg.135) or 0000000.0.peg.1645 or (0000000.0.peg.2997 and 0000000.0.peg.3307 and 0000000.0.peg.3310) or 0000000.0.peg.3059 or (0000000.0.peg.3302 and 0000000.0.peg.426 and 0000000.0.peg.650) or 0000000.0.peg.3423 or 0000000.0.peg.3437 or (0000000.0.peg.3474 and 0000000.0.peg.3475) or 0000000.0.peg.3478 or (0000000.0.peg.3926 and 0000000.0.peg.3927 and 0000000.0.peg.3928) or 0000000.0.peg.4061 or 0000000.0.peg.44 or 0000000.0.peg.593 | -
Glycogen phosphorylase | Glycogen + proton + hydrogenphosphate <=> D-Glucose 1-phosphate + glycogen(n-1) | cytosol | 2.4.1.1 | 0000000.0.peg.1110 or 0000000.0.peg.1917 | -
alpha-glucosidase | Water + Maltose => 2 D-glucose | cytosol | 3.2.1.20 | 0000000.0.peg.3063 or 0000000.0.peg.3286 or (0000000.0.peg.580 and 0000000.0.peg.685) or 0000000.0.peg.750 | -

Genes: 0000000.0.peg.1126, 0000000.0.peg.374, 0000000.0.peg.1131, 0000000.0.peg.1240, 0000000.0.peg.135, 0000000.0.peg.1645, 0000000.0.peg.2997, 0000000.0.peg.3059, 0000000.0.peg.3474, 0000000.0.peg.3478, 0000000.0.peg.3926, 0000000.0.peg.3927, 0000000.0.peg.3928, 0000000.0.peg.4061, 0000000.0.peg.426, 0000000.0.peg.650, 0000000.0.peg.44, 0000000.0.peg.593, 0000000.0.peg.3307, 0000000.0.peg.3310, 0000000.0.peg.3302, 0000000.0.peg.3423, 0000000.0.peg.3437, 0000000.0.peg.3475, 0000000.0.peg.1110, 0000000.0.peg.1917, 0000000.0.peg.3063, 0000000.0.peg.3286, 0000000.0.peg.580, 0000000.0.peg.685, 0000000.0.peg.750, 0000000.0.peg.1390

Subsystem: Starch and sucrose metabolism